GCF_964246075.1 (pascalaldo/bigg_models_data): Lipid Metabolism
Organism: an organism or community that the file does not name
5 reactions and 3 genes.
The model file names no subsystems; reactions are grouped by the subsystem or pathway that their identifiers have in BiGG, VMH, KEGG or MetaCyc, so a group may be only a fragment of its pathway.

1. 3-Methyl-2-oxopentanoate:lipoamide oxidoreductase(decarboxylating and acceptor-2-methylpropanoylating), EC 1.2.4.4
   (S)-3-Methyl-2-oxopentanoate + H+ + Lipoamide => S-(2-Methylbutanoyl)-dihydrolipoamide + CO2  (cytosol)
   MetaNetX MNXR94911

2. S-2-methylbutanoyl-CoA enzyme N6-dihydrolipoyllysine
   S-(2-Methylbutanoyl)-dihydrolipoamide + Coenzyme A <=> 2-Methylbutanoyl-CoA + Dihydrolipoamide  (cytosol)

3. Glycerate kinase
   ATP + (R)-Glycerate => 3-Phospho-D-glycerate + ADP + H+  (cytosol)
   Genes: CLOINNGCF_964246075_07770

4. Glycerol kinase (reversible)
   ATP + Glycerol => ADP + Glycerol 3-phosphate + H+  (cytosol)
   Genes: CLOINNGCF_964246075_06400

5. NAD diphosphatase, peroxisomal
   H2O + Nicotinamide adenine dinucleotide <=> AMP + NMN + 2 H+  (cytosol)
   Genes: CLOINNGCF_964246075_04725

Genes: CLOINNGCF_964246075_07770, CLOINNGCF_964246075_06400, CLOINNGCF_964246075_04725